Pentose phosphate pathway in Enterobacter ludwigii
Subsystem of 299767.18 (emmamglass/ProbioticsAndWomensHealth), a genome-scale metabolic model of Enterobacter ludwigii. It holds 26 reactions and 62 genes.
The model file names no subsystems; reactions are grouped by the subsystem or pathway that their identifiers have in BiGG, VMH, KEGG or MetaCyc, so a group may be only a fragment of its pathway.
The model names genes by KEGG entries, such as stur:STURON_00823. These are probably homologs, not this organism's own genes.

1. Phosphoglucomutase (rxn34262_c), EC 5.4.2.2, 5.4.2.7
   Ribose 1-phosphate ⇌ alpha-D-Ribose 5-phosphate  (cytosol)
   Genes: stur:STURON_00823 or elg:BH714_17860 or elg:BH714_02385

2. Transketolase (rxn34273_c), EC 2.2.1.1
   D-Xylulose5-phosphate + alpha-D-Ribose 5-phosphate ⇌ Sedoheptulose7-phosphate + Glyceraldehyde3-phosphate  (cytosol)
   Genes: apv:Apar_0129 or elg:BH714_12495 or eec:EcWSU1_03719 or elg:BH714_22405 or elg:BH714_11905 or eec:EcWSU1_03467 or elg:BH714_11900

3. D-Fructose 6-phosphate:D-glyceraldehyde-3-phosphate glycolaldehyde transferase (rxn27536_c), EC 2.2.1.1
   D-Xylulose5-phosphate + D-Erythrose4-phosphate ⇌ Glyceraldehyde3-phosphate + 6-O-phosphonato-beta-D-fructofuranose  (cytosol)
   Genes: apv:Apar_0129 or elg:BH714_12495 or eec:EcWSU1_03719 or elg:BH714_22405 or elg:BH714_11905 or eec:EcWSU1_03467 or elg:BH714_11900

4. Transaldolase (rxn33318_c), EC 2.2.1.2
   Glyceraldehyde3-phosphate + Sedoheptulose7-phosphate ⇌ D-fructose-6-phosphate + D-Erythrose4-phosphate  (cytosol)
   Genes: eec:EcWSU1_00631 or mhd:Marky_1231 or eec:EcWSU1_03266 or cthm:CFE_0318

5. 2-Deoxy-D-Ribose-5-Phosphate Acetaldehyde-Lyase (D-Glyceraldehyde-3-Phosphate-Forming) (rxn00784_c), EC 4.1.2.4
   deoxyribose-5-phosphate ⇌ Acetaldehyde + Glyceraldehyde3-phosphate  (cytosol)
   Genes: tid:Thein_0176 or elg:BH714_17850

6. 2-Dehydro-3-Deoxy-D-Gluconate-6-Phosphate D-Glyceraldehyde-3-Phosphate-Lyase (rxn03884_c), EC 4.1.2.-, 4.1.2.14
   2-Keto-3-deoxy-6-phosphogluconate ⇌ Pyruvate + Glyceraldehyde3-phosphate  (cytosol)
   Genes: elg:BH714_09630 or str:Sterm_3865

7. D-Arabino-Hex-3-Ulose-6-Phosphate Isomerase (rxn16622_c), EC 5.3.1.27
   D-arabino-6-Phospho-hex-3-ulose ⇌ 6-O-phosphonato-beta-D-fructofuranose  (cytosol)
   Genes: amed:B224_3863

8. Ribokinase (rxn33469_c), EC 2.7.1.15
   D-Ribose + ATP ⇌ ribose-5-phosphate + ADP + H+  (cytosol)
   Genes: elg:BH714_15010 or pvg:CRN77_11395 or efe:EFER_0074 or sera:Ser39006_001455 or dzc:W909_18640 or sod:Sant_2358 or erwi:GN242_00030 or pse:NH8B_3101 or csh:Closa_3281 or elg:BH714_22705 or mbj:KQ51_01759 or lne:FZC33_09500 or amq:AMETH_1761 or pam:PANA_0543 or rah:Rahaq_3574

9. 5-phosphoribose pyrophosphorylase (rxn38273_c), EC 2.7.6.1
   ATP + ribose-5-phosphate ⇌ AMP + H+ + PRPP  (cytosol)
   Genes: eclo:ENC_07550

10. ATP:ribose-1,5-bisphosphate phosphotransferase (rxn04651_c), EC 2.7.4.23
   Ribose 1,5-bisphosphate + ATP + H+ ⇌ ADP + PRPP  (cytosol)
   Genes: eec:EcWSU1_00317

11. 5-phosphoribose isomerase (rxn38284_c), EC 5.3.1.6
   ribose-5-phosphate ⇌ D-Ribulose5-phosphate  (cytosol)
   Genes: sde:Sde_0612 or hor:Hore_17930 or dfg:B0537_15720 or elg:BH714_21205 or pcay:FRD00_24375

12. Phosphogluconate Dehydrogenase (Decarboxylating) (rxn38009_c), EC 1.1.1.351, 1.1.1.44
   6-Phospho-D-gluconate + NADP ⇌ D-Ribulose5-phosphate + NADPH + CO2  (cytosol)
   Genes: elg:BH714_10840 or mkr:MKOR_00050 or snu:SPNA45_01674

13. Erythrose-4-Phosphate Epimerase (rxn28146_c), EC 5.1.3.1
   D-Ribulose5-phosphate ⇌ D-Xylulose5-phosphate  (cytosol)
   Genes: ekb:BFV64_21855

14. ATP:(R)-glycerate 2-phosphotransferase (rxn27876_c), EC 2.7.1.-, 2.7.1.165, 2.7.1.31
   Glycerate + ATP ⇌ 2-Phospho-D-glycerate + ADP + H+  (cytosol)
   Genes: elg:BH714_20140 or elg:BH714_21805

15. ATP:2-dehydro-3-deoxy-D-gluconate 6-phosphotransferase (rxn15220_c), EC 2.7.1.45
   2-keto-3-deoxygluconate + ATP ⇌ ADP + H+ + 2-Dehydro-3-deoxy-D-galactonate 6-phosphate  (cytosol)
   Genes: eec:EcWSU1_00186 or elg:BH714_14380 or llp:GH975_03455 or pse:NH8B_4087

16. D-glucose:ubiquinone oxidoreductase (rxn15633_c), EC 1.1.5.2
   Q + ALPHA-D-GLUCOSE ⇌ Gluconolactone + QH2  (cytosol)
   Genes: elg:BH714_18550 or hma:pNG7073

17. beta-D-Glucose:NADP+ 1-oxoreductase (rxn01109_c), EC 1.1.1.119, 1.1.1.47
   NADP + beta-D-Glucose ⇌ NADPH + H+ + Gluconolactone  (cytosol)
   Genes: ttr:Tter_2119 or bam:Bamb_6448

18. beta-D-Glucose:NAD+ 1-oxoreductase (rxn01108_c), EC 1.1.1.118, 1.1.1.47
   NAD + beta-D-Glucose ⇌ NADH + H+ + Gluconolactone  (cytosol)
   Genes: ttr:Tter_2119 or bam:Bamb_6448

19. D-Glucono-1,5-lactone lactonohydrolase (rxn01107_c), EC 3.1.1.17
   H2O + Gluconolactone ⇌ GLCN + H+  (cytosol)
   Genes: mut:GVT53_12970

20. D-Gluconate:Nadp+ 2-Oxidoreductase (rxn01277_c), EC 1.1.1.215
   GLCN + NADP ⇌ 2-Dehydro-D-gluconate + NADPH + H+  (cytosol)
   Genes: eec:EcWSU1_00184

21. Gluconokinase (rxn34226_c), EC 2.7.1.12
   ATP + GLCN ⇌ ADP + H+ + 6-Phospho-D-gluconate  (cytosol)
   Genes: elg:BH714_13900

22. 6-Phosphogluconolactonase (rxn19018_c), EC 3.1.1.31
   6-phospho-D-glucono-1-5-lactone + H2O ⇌ H+ + 6-Phospho-D-gluconate  (cytosol)
   Genes: elg:BH714_16910 or elg:BH714_02695

23. 6-Phospho-D-gluconate hydro-lyase(2-dehydro-3-deoxy-6-phospho-D-gluconate-forming) (rxn15296_c), EC 4.2.1.12
   6-Phospho-D-gluconate → H2O + 2-Dehydro-3-deoxy-D-galactonate 6-phosphate  (cytosol)
   Genes: eec:EcWSU1_02776

24. 2-Deoxy-D-ribose 1-phosphate 1,5-phosphomutase (rxn01986_c), EC 5.4.2.7
   deoxyribose-1-phosphate ⇌ deoxyribose-5-phosphate  (cytosol)
   Genes: elg:BH714_17860

25. Deoxyribokinase (rxn01987_c), EC 2.7.1.15
   deoxyribose-5-phosphate + ADP + H+ ⇌ Thyminose + ATP  (cytosol)
   Genes: elg:BH714_15010 or pvg:CRN77_11395 or efe:EFER_0074 or sera:Ser39006_001455 or dzc:W909_18640 or sod:Sant_2358 or erwi:GN242_00030 or pse:NH8B_3101 or csh:Closa_3281 or elg:BH714_22705 or mbj:KQ51_01759 or lne:FZC33_09500 or amq:AMETH_1761 or pam:PANA_0543 or rah:Rahaq_3574

26. 6-phosphoglucose dehydrogenase (rxn38115_c), EC 1.1.1.49
   NADP + beta-D-Glucose 6-phosphate ⇌ NADPH + H+ + 6-phospho-D-glucono-1-5-lactone  (cytosol)
   Genes: eec:EcWSU1_02777

Genes: stur:STURON_00823, elg:BH714_17860, elg:BH714_02385, elg:BH714_15010, pvg:CRN77_11395, efe:EFER_0074, sera:Ser39006_001455, dzc:W909_18640, sod:Sant_2358, erwi:GN242_00030, pse:NH8B_3101, csh:Closa_3281, elg:BH714_22705, mbj:KQ51_01759, lne:FZC33_09500, amq:AMETH_1761, pam:PANA_0543, rah:Rahaq_3574, amed:B224_3863, elg:BH714_20140, elg:BH714_21805, eec:EcWSU1_00186, elg:BH714_14380, llp:GH975_03455, pse:NH8B_4087, elg:BH714_10840, mkr:MKOR_00050, snu:SPNA45_01674, eec:EcWSU1_00184, apv:Apar_0129, elg:BH714_12495, eec:EcWSU1_03719, elg:BH714_22405, elg:BH714_11905, eec:EcWSU1_03467, elg:BH714_11900, elg:BH714_16910, elg:BH714_02695, elg:BH714_18550, hma:pNG7073, eclo:ENC_07550, eec:EcWSU1_02776, sde:Sde_0612, hor:Hore_17930, dfg:B0537_15720, elg:BH714_21205, pcay:FRD00_24375, eec:EcWSU1_00631, mhd:Marky_1231, eec:EcWSU1_03266, cthm:CFE_0318, ttr:Tter_2119, bam:Bamb_6448, eec:EcWSU1_02777, mut:GVT53_12970, tid:Thein_0176, elg:BH714_17850, elg:BH714_09630, str:Sterm_3865, eec:EcWSU1_00317, elg:BH714_13900, ekb:BFV64_21855